AGORA2 Enterococcus faecalis B2488: Transport, extracellular (part 2 of 2)
Organism: Enterococcus faecalis B2488
174 reactions and 181 genes.

- ATP [cytosol] + Glycylphenylalanine [extracellular space] + H2O [cytosol] => ADP [cytosol] + Glycylphenylalanine [cytosol] + H+ [cytosol] + phosphate [cytosol]. Glycyl-L-phenylalanine transport via ABC system, encoded by (S9W_RS18565 or S9W_RS08575) or (S9W_RS08565 or S9W_RS18555) or (S9W_RS18570 or S9W_RS08570) or (S9W_RS19910 or S9W_RS18245 or S9W_RS04595 or S9W_RS12905 or S9W_RS08550 or S9W_RS11595 or S9W_RS05425 or S9W_RS09395 or S9W_RS16915 or S9W_RS18435 or S9W_RS18550 or S9W_RS08095).
- ATP [cytosol] + Glycylproline [extracellular space] + H2O [cytosol] => ADP [cytosol] + Glycylproline [cytosol] + H+ [cytosol] + phosphate [cytosol]. Glycyl-L-proline transport via ABC system, encoded by (S9W_RS18565 or S9W_RS08575) or (S9W_RS18555 or S9W_RS08565) or (S9W_RS08570 or S9W_RS18570) or (S9W_RS11595 or S9W_RS18245 or S9W_RS04595 or S9W_RS08550 or S9W_RS12905 or S9W_RS19910 or S9W_RS18550 or S9W_RS08095 or S9W_RS16915 or S9W_RS18435 or S9W_RS05425 or S9W_RS09395).
- ATP [cytosol] + Glycyl-L-tyrosine [extracellular space] + H2O [cytosol] => ADP [cytosol] + Glycyl-L-tyrosine [cytosol] + H+ [cytosol] + phosphate [cytosol]. Glycyl-L-tyrosine transport via ABC system, encoded by (S9W_RS18565 or S9W_RS08575) or (S9W_RS18555 or S9W_RS08565) or (S9W_RS18570 or S9W_RS08570) or (S9W_RS18550 or S9W_RS08095 or S9W_RS16915 or S9W_RS18435 or S9W_RS05425 or S9W_RS09395 or S9W_RS11595 or S9W_RS18245 or S9W_RS04595 or S9W_RS08550 or S9W_RS12905 or S9W_RS19910).
- Glycine [extracellular space] + H+ [extracellular space] <=> Glycine [cytosol] + H+ [cytosol]. Glycine Reversible Transport via Proton Symport, encoded by 1157357.3.1058_7.peg.
- Guanine [extracellular space] + H+ [extracellular space] => Guanine [cytosol] + H+ [cytosol]. guanine transport in via proton symport, no gene assigned.
- H2O [extracellular space] <=> H2O [cytosol]. H2O Transport via Diffusion, no gene assigned.
- ATP [cytosol] + H2O [cytosol] + Protoheme [extracellular space] => ADP [cytosol] + H+ [cytosol] + Protoheme [cytosol] + phosphate [cytosol]. Heme transport via ABC system (EC 3.6.3.41), no gene assigned.
- ATP [cytosol] + H2O [cytosol] + Hg2+ [cytosol] => ADP [cytosol] + H+ [cytosol] + Hg2+ [extracellular space] + phosphate [cytosol]. Mercury (Hg+2) ABC transporter, encoded by S9W_RS08395 or S9W_RS11050 or S9W_RS07870 or S9W_RS16455.
- H+ [extracellular space] + L-histidine [extracellular space] <=> H+ [cytosol] + L-histidine [cytosol]. L-histidine reversible transport via proton symport, no gene assigned.
- 4-Amino-5-hydroxymethyl-2-methylpyrimidine [extracellular space] + ATP [cytosol] + H2O [cytosol] => 4-Amino-5-hydroxymethyl-2-methylpyrimidine [cytosol] + ADP [cytosol] + H+ [cytosol] + phosphate [cytosol]. Hydroxymethylpyrimidine transport via ABC, encoded by 1157357.3.1881.peg.
- Hypoxanthine [extracellular space] <=> Hypoxanthine [cytosol]. Hypoxanthine Transport, encoded by S9W_RS20805 or S9W_RS09210.
- H+ [extracellular space] + L-isoleucine [extracellular space] <=> H+ [cytosol] + L-isoleucine [cytosol]. L-isoleucine reversible transport via proton symport, encoded by S9W_RS05225.
- H+ [extracellular space] + Lactulose [extracellular space] <=> H+ [cytosol] + Lactulose [cytosol]. Lactulose transport via proton symport, no gene assigned.
- ATP [cytosol] + H2O [cytosol] + Lactose [extracellular space] => ADP [cytosol] + H+ [cytosol] + Lactose [cytosol] + phosphate [cytosol]. lactose transport via ABC system (import), no gene assigned.
- H+ [extracellular space] + L-leucine [extracellular space] <=> H+ [cytosol] + L-leucine [cytosol]. L-leucine reversible transport via proton symport, encoded by S9W_RS05225.
- H+ [extracellular space] + L-lysine [extracellular space] <=> H+ [cytosol] + L-lysine [cytosol]. L-lysine reversible transport via proton symport, encoded by 1157357.3.237_25.peg.
- H+ [extracellular space] + L-lactate [extracellular space] <=> H+ [cytosol] + L-lactate [cytosol]. L-Lactate Reversible Transport via Proton Symport, no gene assigned.
- ATP [cytosol] + H2O [cytosol] + Maltohexaose [extracellular space] => ADP [cytosol] + H+ [cytosol] + Maltohexaose [cytosol] + phosphate [cytosol]. maltohexaose transport via ABC system, encoded by S9W_RS10780 or S9W_RS10775 or S9W_RS10785.
- ATP [cytosol] + H2O [cytosol] + maltotriose [extracellular space] => ADP [cytosol] + H+ [cytosol] + maltotriose [cytosol] + phosphate [cytosol]. Maltotriose transport via ABC system (EC 3.6.3), encoded by S9W_RS10785 and unknown gene and S9W_RS10775 and S9W_RS10780.
- ATP [cytosol] + H2O [cytosol] + Maltose [extracellular space] => ADP [cytosol] + H+ [cytosol] + Maltose [cytosol] + phosphate [cytosol]. maltose transport via ABC system (EC 3.6.3.19), encoded by (S9W_RS14965 and S9W_RS14970 and S9W_RS14975) or S9W_RS08705 or (S9W_RS10785 and S9W_RS10775 and S9W_RS10780).
- Maltose [extracellular space] + Phosphoenolpyruvate [cytosol] => Maltose 6-phosphate [cytosol] + Pyruvate [cytosol]. maltose transport via PEP:Pyr PTS, encoded by (S9W_RS04430 or S9W_RS08800) and S9W_RS07645 and (S9W_RS04430 or S9W_RS08800) and unknown gene.
- H+ [extracellular space] + L-malate [extracellular space] <=> H+ [cytosol] + L-malate [cytosol]. L-malate reversible transport via proton symport, no gene assigned.
- ATP [cytosol] + H2O [cytosol] + D-Mannose [extracellular space] => ADP [cytosol] + H+ [cytosol] + D-Mannose [cytosol] + phosphate [cytosol]. mannose transport via ABC transporter, no gene assigned.
- D-Mannose [extracellular space] + Phosphoenolpyruvate [cytosol] => D-Mannose 6-phosphate [cytosol] + Pyruvate [cytosol]. D-mannose transport via PEP:Pyr PTS, encoded by (S9W_RS13650 or S9W_RS04405 or S9W_RS19050 or S9W_RS18190) or ((S9W_RS04395 or S9W_RS18210 or S9W_RS13665) and unknown gene and S9W_RS07645 and (S9W_RS18200 or S9W_RS21150 or S9W_RS06440 or S9W_RS04395 or S9W_RS13660 or S9W_RS04390) and (S9W_RS04400 or S9W_RS18195 or S9W_RS13655 or S9W_RS19045)).
- ATP [cytosol] + H2O [cytosol] + L-methionyl-L-alanine [extracellular space] => ADP [cytosol] + H+ [cytosol] + L-methionyl-L-alanine [cytosol] + phosphate [cytosol]. L-methionyl-L-alanine transport via ABC system, encoded by (S9W_RS08575 or S9W_RS18565) or (S9W_RS08565 or S9W_RS18555) or (S9W_RS08570 or S9W_RS18570) or (S9W_RS18245 or S9W_RS08550 or S9W_RS04595 or S9W_RS12905 or S9W_RS11595 or S9W_RS19910 or S9W_RS18550 or S9W_RS08095 or S9W_RS05425 or S9W_RS09395 or S9W_RS16915 or S9W_RS18435).
- ATP [cytosol] + H2O [cytosol] + D-Methionine [extracellular space] => ADP [cytosol] + H+ [cytosol] + D-Methionine [cytosol] + phosphate [cytosol]. D-methionine transport via ABC system, encoded by (S9W_RS18975 or S9W_RS14270 or S9W_RS16025) and (S9W_RS14275 or S9W_RS16030) and unknown gene.
- ATP [cytosol] + H2O [cytosol] + L-Methionine Sulfoxide [extracellular space] => ADP [cytosol] + H+ [cytosol] + L-Methionine Sulfoxide [cytosol] + phosphate [cytosol]. L-methionine S-oxide transport via ABC system, encoded by unknown gene and (S9W_RS14275 or S9W_RS16030) and (S9W_RS16025 or S9W_RS14270 or S9W_RS18975).
- ATP [cytosol] + H2O [cytosol] + L-methionine-R-sulfoxide [extracellular space] => ADP [cytosol] + H+ [cytosol] + L-methionine-R-sulfoxide [cytosol] + phosphate [cytosol]. L-methionine R-oxide transport via ABC system, encoded by (S9W_RS16030 or S9W_RS14275) and (S9W_RS14270 or S9W_RS16025 or S9W_RS18975) and unknown gene.
- ATP [cytosol] + H2O [cytosol] + L-methionine [extracellular space] => ADP [cytosol] + H+ [cytosol] + L-methionine [cytosol] + phosphate [cytosol]. L-methionine transport via ABC system, encoded by 1157357.3.2057_28.peg or 1157357.3.2059_26.peg or 1157357.3.3031_23.peg.
- Menaquinone 8 [cytosol] <=> Menaquinone 8 [extracellular space]. Menaquinone Secretion/ Uptake (Menaquinone 8), no gene assigned.
- D-Mannitol [extracellular space] + Phosphoenolpyruvate [cytosol] => D-Mannitol 1-phosphate [cytosol] + Pyruvate [cytosol]. mannitol transport via PEP:Pyr PTS, encoded by unknown gene and (S9W_RS06215 or S9W_RS06195) and S9W_RS07645 and (S9W_RS06205 or S9W_RS06220) and (S9W_RS06195 or S9W_RS06215).
- ATP [cytosol] + H2O [cytosol] + Mn2+ [extracellular space] => ADP [cytosol] + H+ [cytosol] + Mn2+ [cytosol] + phosphate [cytosol]. manganese transport via ABC system (EC 3.6.3.35), encoded by unknown gene and (S9W_RS14240 or S9W_RS06980) and (S9W_RS06985 or S9W_RS14245) and (S9W_RS06990 or S9W_RS14250).
- H+ [extracellular space] + Mn2+ [extracellular space] => H+ [cytosol] + Mn2+ [cytosol]. manganese transport in via proton symport, encoded by S9W_RS13415 or S9W_RS09380.
- Menaquinone 7 [cytosol] => Menaquinone 7 [extracellular space]. Menaquinone 7 secretion, no gene assigned.
- 5-Methyltetrahydrofolate [cytosol] => 5-Methyltetrahydrofolate [extracellular space]. Transport of Thf, Extracellular, no gene assigned.
- ATP [cytosol] + H2O [cytosol] + Nicotinate [extracellular space] => ADP [cytosol] + H+ [cytosol] + Nicotinate [cytosol] + phosphate [cytosol]. Nicotinic acid transport in via ABC transporter, encoded by 1157357.3.900.peg.
- H+ [extracellular space] + Sodium [cytosol] <=> H+ [cytosol] + Sodium [extracellular space]. Sodium Proton Antiporter (H:Na Is 1:1), encoded by (S9W_RS11880 or S9W_RS05665) or (unknown gene and (S9W_RS11880 or S9W_RS05665)).
- Ammonium [extracellular space] <=> Ammonium [cytosol]. Transport of Ammonium ion (EC 3.2.1.18), no gene assigned.
- NMN [extracellular space] => NMN [cytosol]. NMN permease, encoded by 1157357.3.712_8.peg.
- O2 [extracellular space] => O2 [cytosol]. O2 transport in via diffusion, no gene assigned.
- ATP [cytosol] + H2O [cytosol] + Lead [cytosol] => ADP [cytosol] + H+ [cytosol] + Lead [extracellular space] + phosphate [cytosol]. Lead (Pb+2) ABC transporter, encoded by S9W_RS16455 or S9W_RS07870 or S9W_RS11050 or S9W_RS08395.
- ATP [cytosol] + H2O [cytosol] + phosphate [extracellular space] => ADP [cytosol] + H+ [cytosol] + 2 phosphate [cytosol]. phosphate transport via ABC system (EC 3.6.3.27), encoded by (S9W_RS12495 or S9W_RS12755) and (S9W_RS12735 or S9W_RS12740) and S9W_RS12750 and S9W_RS12745.
- H+ [extracellular space] + phosphate [extracellular space] <=> H+ [cytosol] + phosphate [cytosol]. Transport of Orthophosphate (EC 3.2.1.18), encoded by S9W_RS15765.
- ATP [cytosol] + H2O [cytosol] + (R)-Pantothenate [extracellular space] => ADP [cytosol] + H+ [cytosol] + phosphate [cytosol] + (R)-Pantothenate [cytosol]. Pantothenate transport via ECF transporter, no gene assigned.
- H+ [cytosol] + Diphosphate [cytosol] => H+ [extracellular space] + Diphosphate [extracellular space]. Diphosphate export via proton symport, encoded by S9W_RS15765.
- ATP [cytosol] + H2O [cytosol] + L-proline [extracellular space] => ADP [cytosol] + H+ [cytosol] + phosphate [cytosol] + L-proline [cytosol]. L-proline transport via ABC system, encoded by S9W_RS07465 or S9W_RS07470.
- ATP [cytosol] + H2O [cytosol] + Putrescine [extracellular space] => ADP [cytosol] + H+ [cytosol] + phosphate [cytosol] + Putrescine [cytosol]. Putrescine-ABC transport (EC 3.6.3.31), encoded by unknown genes and (S9W_RS16580 or S9W_RS10165) and (S9W_RS16575 or S9W_RS10155) and (S9W_RS16570 or S9W_RS10160) and unknown gene and (S9W_RS10170 or S9W_RS16565).
- ATP [cytosol] + H2O [cytosol] + Pyridoxamine [extracellular space] => ADP [cytosol] + H+ [cytosol] + phosphate [cytosol] + Pyridoxamine [cytosol]. Pyridoxamine transport via ECF transporter, no gene assigned.
- ATP [cytosol] + H2O [cytosol] + Pyridoxine [extracellular space] => ADP [cytosol] + H+ [cytosol] + phosphate [cytosol] + Pyridoxine [cytosol]. Pyridoxine transport via ECF transporter, no gene assigned.
- ATP [cytosol] + H2O [cytosol] + Pyridoxal [extracellular space] => ADP [cytosol] + H+ [cytosol] + phosphate [cytosol] + Pyridoxal [cytosol]. Pyridoxal transport via ECF transporter, no gene assigned.
- ATP [cytosol] + H2O [cytosol] + Ubiquinone-8 [extracellular space] => ADP [cytosol] + H+ [cytosol] + phosphate [cytosol] + Ubiquinone-8 [cytosol]. Ubiquinone-8 uptake via ABC transporter, no gene assigned.
- R406 [cytosol] => R406 [extracellular space]. beta-glucuronidase reaction product export R406, no gene assigned.
- H+ [extracellular space] + R788 (Fostamatinib) [extracellular space] => H+ [cytosol] + R788 (Fostamatinib) [cytosol]. R788 (Fostamatinib) transport in via proton symport, no gene assigned.
- H+ [extracellular space] + Riboflavin [extracellular space] => H+ [cytosol] + Riboflavin [cytosol]. riboflavin transport in via proton symport, encoded by S9W_RS11720.
- Riboflavin [extracellular space] <=> Riboflavin [cytosol]. Postulated Transport Reaction, encoded by 1157357.3.1316.peg.
- Phosphoenolpyruvate [cytosol] + Salicin [extracellular space] => Pyruvate [cytosol] + Salicin 6-phosphate [cytosol]. salicin transport via PEP:Pyr PTS, encoded by S9W_RS07645 and (S9W_RS16335 or S9W_RS05545 or S9W_RS12035) and (S9W_RS12035 or S9W_RS05545 or S9W_RS16335) and (S9W_RS12035 or S9W_RS05545 or S9W_RS16335) and unknown gene.
- Phosphoenolpyruvate [cytosol] + D-glucitol [extracellular space] => Pyruvate [cytosol] + D-Sorbitol 6-phosphate [cytosol]. D sorbitol transport via PEPPyr PTS, encoded by S9W_RS04160 and S9W_RS07645 and S9W_RS04165 and unknown gene and S9W_RS04155.
- H+ [extracellular space] + L-serine [extracellular space] <=> H+ [cytosol] + L-serine [cytosol]. L-serine reversible transport via proton symport, no gene assigned.
- H+ [extracellular space] + sulfate [extracellular space] <=> H+ [cytosol] + sulfate [cytosol]. sulfate transport in via proton symport, encoded by S9W_RS18065 or S9W_RS08620.
- ATP [cytosol] + H2O [cytosol] + Spermidine [extracellular space] => ADP [cytosol] + H+ [cytosol] + phosphate [cytosol] + Spermidine [cytosol]. spermidine transport via ABC system (EC 3.6.3.31), encoded by unknown gene and (S9W_RS10165 or S9W_RS16580) and unknown gene and (S9W_RS16575 or S9W_RS10155) and unknown gene and (S9W_RS10170 or S9W_RS16565) and (S9W_RS10160 or S9W_RS16570).
- H+ [extracellular space] + Succinate [extracellular space] <=> H+ [cytosol] + Succinate [cytosol]. succinate transport via proton symport, no gene assigned.
- Phosphoenolpyruvate [cytosol] + Sucrose [extracellular space] => Pyruvate [cytosol] + Sucrose 6-phosphate [cytosol]. sucrose transport via PEP:Pyr PTS (EC 2.7.1.69), encoded by (S9W_RS15730 or S9W_RS06840 or S9W_RS12005) and (S9W_RS15730 or S9W_RS12005 or S9W_RS06840) and S9W_RS07645 and unknown gene.
- 5,6,7,8-Tetrahydrofolate [cytosol] => 5,6,7,8-Tetrahydrofolate [extracellular space]. Tetrahydrofolate secretion, no gene assigned.
- ATP [cytosol] + H2O [cytosol] + Thiamin [extracellular space] => ADP [cytosol] + H+ [cytosol] + phosphate [cytosol] + Thiamin [cytosol]. thiamine transport via ABC system, encoded by 1157357.3.2894.peg.
- H+ [cytosol] + Thiamin [extracellular space] <=> H+ [extracellular space] + Thiamin [cytosol]. Thiamine Transport in via Proton Antiport, encoded by S9W_RS19320.
- H+ [extracellular space] + L-threonine [extracellular space] <=> H+ [cytosol] + L-threonine [cytosol]. L-threonine reversible transport via proton symport, no gene assigned.
- H+ [extracellular space] + Trimethylamine N-oxide [extracellular space] <=> H+ [cytosol] + Trimethylamine N-oxide [cytosol]. Trimethylamine N-oxide transport via proton symport, reversible, no gene assigned.
- H+ [extracellular space] + trimethylamine [extracellular space] <=> H+ [cytosol] + trimethylamine [cytosol]. Trimethylamine transport via proton symport, reversible, no gene assigned.
- Phosphoenolpyruvate [cytosol] + Trehalose [extracellular space] => Pyruvate [cytosol] + alpha,alpha-Trehalose 6-phosphate [cytosol]. trehalose transport via PEP:Pyr PTS (EC 2.7.1.69), encoded by unknown gene and S9W_RS14925 and S9W_RS07645 and S9W_RS14925.
- H+ [extracellular space] + L-tryptophan [extracellular space] <=> H+ [cytosol] + L-tryptophan [cytosol]. L-tryptophan reversible transport via proton symport, no gene assigned.
- H+ [extracellular space] + Tyramine [extracellular space] <=> H+ [cytosol] + Tyramine [cytosol]. Tyramine transport in via proton symport reversible, no gene assigned.
- H+ [extracellular space] + L-tyrosine [extracellular space] <=> H+ [cytosol] + L-tyrosine [cytosol]. L-tyrosine reversible transport via proton symport, encoded by 1157357.3.611.peg.
- H+ [extracellular space] + uracil [extracellular space] => H+ [cytosol] + uracil [cytosol]. uracil transport in via proton symport, encoded by S9W_RS19320 or S9W_RS12570.
- H+ [extracellular space] + L-valine [extracellular space] <=> H+ [cytosol] + L-valine [cytosol]. L-valine reversible transport via proton symport, encoded by S9W_RS05225.
- H+ [extracellular space] + Xanthine [extracellular space] => H+ [cytosol] + Xanthine [cytosol]. xanthine transport in via proton symport, encoded by 1157357.3.2204.peg.
- ATP [cytosol] + H2O [cytosol] + Zinc [extracellular space] => ADP [cytosol] + H+ [cytosol] + phosphate [cytosol] + Zinc [cytosol]. zinc transport via ABC system (EC 3.6.3.5), encoded by S9W_RS04570 and S9W_RS04575 and S9W_RS04565.
- L-glutamate [extracellular space] + Sodium [extracellular space] => L-glutamate [cytosol] + Sodium [cytosol]. Major Facilitator (Mfs) Tcdb:2.A.18.6.3, encoded by S9W_RS06105.
- Chloride [extracellular space] <=> Chloride [cytosol]. Major Facilitator(MFS) TCDB:2.A.1.14.6, encoded by S9W_RS18080.
- 7-Aminoclonazepam [extracellular space] <=> 7-Aminoclonazepam [cytosol]. 7-Aminoclonazepam transport, reversible, hypothetical reaction, no gene assigned.
- 7-Amino Nitrozepam [extracellular space] <=> 7-Amino Nitrozepam [cytosol]. 7-Amino Nitrozepam transport, reversible, hypothetical reaction, no gene assigned.
- Chloramphenicol [extracellular space] <=> Chloramphenicol [cytosol]. Chloramphenicol transport, reversible, hypothetical reaction, no gene assigned.
- Clonazepam [extracellular space] <=> Clonazepam [cytosol]. Clonazepam transport, reversible, hypothetical reaction, no gene assigned.
- Nitrosochloramphenicol [extracellular space] <=> Nitrosochloramphenicol [cytosol]. Nitrosochloramphenicol transport, reversible, hypothetical reaction, no gene assigned.
- Nitrazepam, Benzalin, Neozepam [extracellular space] <=> Nitrazepam, Benzalin, Neozepam [cytosol]. Nitrazepam transport, reversible, hypothetical reaction, no gene assigned.
- ATP [cytosol] + Cu2+ [extracellular space] + H2O [cytosol] => ADP [cytosol] + Cu2+ [cytosol] + H+ [cytosol] + phosphate [cytosol]. Copper transport via ABC system (EC 3.6.3.4), encoded by S9W_RS05675 or S9W_RS08395 or S9W_RS07870 or S9W_RS11050 or S9W_RS16455.
- ATP [cytosol] + Cu2+ [cytosol] + H2O [cytosol] => ADP [cytosol] + Cu2+ [extracellular space] + H+ [cytosol] + phosphate [cytosol]. Copper export via ATPase (EC 3.6.3, 3.6.3.4), encoded by S9W_RS07870 or S9W_RS11050 or S9W_RS16455 or S9W_RS05675 or S9W_RS08395.
- ATP [cytosol] + H2O [cytosol] + potassium [extracellular space] => ADP [cytosol] + H+ [extracellular space] + potassium [cytosol] + phosphate [cytosol]. H+/K+ Gastric/Non-Gastric P-ATPase And ABC ATPase (EC 3.6.3.10, 3.6.3.12), encoded by S9W_RS06935 or S9W_RS06930 or S9W_RS06940.
- potassium [extracellular space] <=> potassium [cytosol]. potassium transport via uniport reversible (facilitated diffusion), no gene assigned.
- H+ [extracellular space] + potassium [cytosol] => H+ [cytosol] + potassium [extracellular space]. potassium proton antiporter irreversible, encoded by S9W_RS05660 or S9W_RS20380.
- potassium [cytosol] + Ammonium [extracellular space] => potassium [extracellular space] + Ammonium [cytosol]. ammonium transport out via K+ antiport, encoded by S9W_RS06830.
- ATP [cytosol] + H2O [cytosol] + magnesium [extracellular space] => ADP [cytosol] + H+ [cytosol] + magnesium [cytosol] + phosphate [cytosol]. magnesium transport via ABC system (EC 3.6.3.2), no gene assigned.
- magnesium [cytosol] <=> magnesium [extracellular space]. magnesium transport in/out via permease (no H+), encoded by S9W_RS08935.
- ATP [cytosol] + H2O [cytosol] + D-ribose [cytosol] => ADP [cytosol] + H+ [cytosol] + phosphate [cytosol] + D-ribose [extracellular space]. D-ribose transport out via ABC system, encoded by unknown genes and S9W_RS17860 and unknown gene.
- ATP [cytosol] + H2O [cytosol] + D-ribose [extracellular space] => ADP [cytosol] + H+ [cytosol] + phosphate [cytosol] + D-ribose [cytosol]. D-ribose transport via ABC system (EC 3.6.3.17), encoded by (unknown gene and S9W_RS17860 and unknown genes or S9W_RS17855.